# Cardiolipin Biosynthesis CL(18:0/18:2(9Z,12Z)/22:6(4Z,7Z,10Z,13Z,16Z,19Z)/18:2(9Z,12Z)) (SMP0028242, PW029119)

Organism: Homo sapiens
Category: Metabolic

## Summary
Cardiolipin (CL) is an important component of the inner mitochondrial membrane where it constitutes about 20% of the total lipid composition. It is essential for the optimal function of numerous enzymes that are involved in mitochondrial energy metabolism. (Wikipedia) Cardiolipin biosynthesis occurs mainly in the mitochondria, but there also exists an alternative synthesis route for CDP-diacylglycerol that takes place in the endoplasmic reticulum. This second route may supplement this pathway. All membrane-localized enzymes are coloured dark green in the image. First, dihydroxyacetone phosphate (or glycerone phosphate) from glycolysis is used by the cytosolic enzyme glycerol-3-phosphate dehydrogenase [NAD(+)] to synthesize sn-glycerol 3-phosphate. Second, the mitochondrial outer membrane enzyme glycerol-3-phosphate acyltransferase esterifies an acyl-group to the sn-1 position of sn-glycerol 3-phosphate to form 1-acyl-sn-glycerol 3-phosphate (lysophosphatidic acid or LPA). Third, the enzyme 1-acyl-sn-glycerol-3-phosphate acyltransferase converts LPA into phosphatidic acid (PA or 1,2-diacyl-sn-glycerol 3-phosphate) by esterifying an acyl-group to the sn-2 position of the glycerol backbone. PA is then transferred to the inner mitochondrial membrane to continue cardiolipin synthesis. Fourth, magnesium-dependent phosphatidate cytidylyltransferase catalyzes the conversion of PA into CDP-diacylglycerol. Fifth, CDP-diacylglycerol--glycerol-3-phosphate 3-phosphatidyltransferase synthesizes phosphatidylglycerophosphate (PGP). Sixth, phosphatidylglycerophosphatase and protein-tyrosine phosphatase dephosphorylates PGP to form phosphatidylglycerol (PG). Last, cardiolipin synthase catalyzes the synthesis of cardiolipin by transferring a phosphatidyl group from a second CDP-diacylglycerol to PG. It requires a divalent metal cation cofactor.

## Proteins
Phosphatidate cytidylyltransferase 2 (CDS2, O95674); Cardiolipin synthase (CRLS1, Q9UJA2); CDP-diacylglycerol--glycerol-3-phosphate 3-phosphatidyltransferase, mitochondrial (PGS1, Q32NB8); Glycerol-3-phosphate acyltransferase 1, mitochondrial (GPAM, Q9HCL2); Glycerol-3-phosphate dehydrogenase [NAD(+)], cytoplasmic (GPD1, P21695); Phosphatidylglycerophosphatase and protein-tyrosine phosphatase 1 (PTPMT1, Q8WUK0); 1-acyl-sn-glycerol-3-phosphate acyltransferase epsilon (AGPAT5, Q9NUQ2)

## Metabolites
CDP-DG(18:0/18:2(9Z,12Z)); CDP-DG(22:6(4Z,7Z,10Z,13Z,16Z,19Z)/18:2(9Z,12Z)); CL(18:0/18:2(9Z,12Z)/22:6(4Z,7Z,10Z,13Z,16Z,19Z)/18:2(9Z,12Z)); Coenzyme A; Cytidine monophosphate; Cytidine triphosphate; Dihydroxyacetone phosphate; Glycerol 3-phosphate; Hydrogen Ion; LPA(18:0/0:0); Linoleoyl-CoA; NAD; NADH; PA(18:0/18:2(9Z,12Z)); PG(18:0/18:2(9Z,12Z)); PGP(18:0/18:2(9Z,12Z)); Phosphate; Pyrophosphate; Stearoyl-CoA; Water

## Steps
1. NADH + Dihydroxyacetone phosphate + Hydrogen Ion => NAD + Glycerol 3-phosphate; catalysed by Glycerol-3-phosphate dehydrogenase [NAD(+)], cytoplasmic (GPD1)
2. Stearoyl-CoA + Glycerol 3-phosphate => Coenzyme A + LPA(18:0/0:0); catalysed by Glycerol-3-phosphate acyltransferase 1, mitochondrial (GPAM)
3. Linoleoyl-CoA + LPA(18:0/0:0) => Coenzyme A + PA(18:0/18:2(9Z,12Z)); catalysed by 1-acyl-sn-glycerol-3-phosphate acyltransferase epsilon (AGPAT5)
4. Cytidine triphosphate + PA(18:0/18:2(9Z,12Z)) => CDP-DG(18:0/18:2(9Z,12Z)) + Pyrophosphate; catalysed by Phosphatidate cytidylyltransferase 2 (CDS2); EC 2.7.7.41
5. CDP-DG(18:0/18:2(9Z,12Z)) + Glycerol 3-phosphate => Cytidine monophosphate + PGP(18:0/18:2(9Z,12Z)); catalysed by CDP-diacylglycerol--glycerol-3-phosphate 3-phosphatidyltransferase, mitochondrial (PGS1); EC 2.7.8.5
6. Water + PGP(18:0/18:2(9Z,12Z)) => PG(18:0/18:2(9Z,12Z)) + Phosphate; catalysed by Phosphatidylglycerophosphatase and protein-tyrosine phosphatase 1 (PTPMT1)
7. PG(18:0/18:2(9Z,12Z)) + CDP-DG(22:6(4Z,7Z,10Z,13Z,16Z,19Z)/18:2(9Z,12Z)) => Cytidine monophosphate + CL(18:0/18:2(9Z,12Z)/22:6(4Z,7Z,10Z,13Z,16Z,19Z)/18:2(9Z,12Z)); catalysed by Cardiolipin synthase (CRLS1)

## Linked pathways
Glycolysis via Dihydroxyacetone phosphate

## References
PMID 16678169, PMID 21173190, PMID 22409430, PMID 18238778, PMID 16460752, PMID 24549054, PMID 7772607, PMID 14702039, PMID 17974005